One subsystem of AGORA2 Escherichia coli DEC10C, a genome-scale metabolic model of Escherichia coli DEC10C, version 2.01: 30 reactions and 49 genes.

1. Alditol:NADP+ 1-oxidoreductase
   Glycitol + NADP+ <=> Aldose + H+ + NADPH  (cytosol)
   Genes: WP_001058807.1

2. Alditol:NAD+ 1-oxidoreductase
   Glycitol + NAD+ <=> Aldose + H+ + NADH  (cytosol)
   Genes: WP_001058807.1

3. alpha-D-Glucose:NADP+ 1-oxidoreductase
   NADP+ + D-glucitol <=> D-glucose + H+ + NADPH  (cytosol)
   Genes: WP_001058807.1

4. xylose isomerase, EC 5.3.1.5
   D-glucose <=> D-Fructose  (cytosol)
   Genes: (WP_001149582.1 or BD55_RS26985) or (WP_000790012.1 or BD55_RS27405)
   MetaNetX MNXR93649

5. Hexokinase (D-Fructose:ATP), EC 2.7.1.1, 2.7.1.4
   ATP + D-Fructose => ADP + D-Fructose 6-phosphate + H+  (cytosol)
   KEGG R00867; MetaNetX MNXR100614

6. ADP:D-fructose-6-phosphate 1-phosphotransferase
   ADP + D-Fructose 6-phosphate <=> AMP + D-Fructose 1,6-bisphosphate + H+  (cytosol)
   Genes: WP_000621656.1 or WP_001300603.1 or BD55_RS25615

7. mannitol-1-phosphate 5-dehydrogenase, EC 1.1.1.17
   D-Mannitol 1-phosphate + NAD+ <=> D-Fructose 6-phosphate + H+ + NADH  (cytosol)
   Genes: (BD55_RS26795 or WP_000645424.1) or (WP_000645424.1 or BD55_RS26795)
   MetaNetX MNXR83262

8. Mannose-6-Phosphate Isomerase, EC 5.3.1.8
   D-Mannose 6-phosphate <=> D-Fructose 6-phosphate  (cytosol)
   Genes: BD55_RS12815 or WP_001170683.1 or BD55_RS15875
   KEGG R01819; MetaNetX MNXR101382

9. sorbitol-6-phosphate dehydrogenase, EC 1.1.1.140
   NAD+ + D-Sorbitol 6-phosphate <=> D-Fructose 6-phosphate + H+ + NADH  (cytosol)
   Genes: (BD55_RS20350 or BD55_RS27365) or (BD55_RS27365 or BD55_RS20350)
   MetaNetX MNXR84172

10. Ketohexokinase, EC 2.7.1.3
   ATP + D-Fructose => ADP + D-Fructose 1-phosphate + H+  (cytosol)
   Genes: BD55_RS00035
   Rhea 18148; KEGG R00866; MetaNetX MNXR100936

11. D-Fructose 1-Phosphate D-Glyceraldehyde-3-Phosphate-Lyase, EC 4.1.2.13
   D-Fructose 1-phosphate <=> Dihydroxyacetone phosphate + D-Glyceraldehyde  (cytosol)
   Genes: BD55_RS21645 or WP_000440782.1
   Rhea 30854; KEGG R02568; MetaNetX MNXR99460

12. L-fuculose 1-phosphate aldolase, EC 4.1.2.17
   L-Fuculose 1-phosphate <=> Dihydroxyacetone phosphate + (S)-lactaldehyde  (cytosol)
   Genes: BD55_RS20875 or BD55_RS22805
   MetaNetX MNXR82812

13. Rhamnulose-1-phosphate aldolase, EC 4.1.2.19
   L-Rhamnulose 1-phosphate <=> Dihydroxyacetone phosphate + (S)-lactaldehyde  (cytosol)
   Genes: BD55_RS25165 or WP_001179751.1
   MetaNetX MNXR84117

14. Triokinase, EC 2.7.1.28
   ATP + D-Glyceraldehyde => ADP + Glyceraldehyde 3-phosphate + H+  (cytosol)
   Genes: WP_001315307.1 or BD55_RS04185
   KEGG R01059; MetaNetX MNXR104940

15. ATP:erythritol 4-phosphotransferase
   ATP + Erythritol <=> ADP + D-Erythritol 4-phosphate  (cytosol)
   Genes: BD55_RS25035 or WP_029208390.1

16. L-fucose isomerase, EC 5.3.1.25
   L-fucose <=> L-fuculose  (cytosol)
   Genes: BD55_RS20885 or WP_000724147.1
   MetaNetX MNXR2192

17. L-fuculokinase, EC 2.7.1.51
   ATP + L-fuculose => ADP + L-Fuculose 1-phosphate + H+  (cytosol)
   Genes: WP_000808376.1 or BD55_RS20890
   MetaNetX MNXR2193

18. Fucokinase, EC 2.7.1.52
   ATP + L-fucose => ADP + L-Fucose 1-phosphate + H+  (cytosol)
   Genes: BD55_RS16505 or WP_000091263.1
   MetaNetX MNXR99595

19. Hexokinase (D-Mannose:ATP), EC 2.7.1.1, 2.7.1.7
   ATP + D-Mannose => ADP + H+ + D-Mannose 6-phosphate  (cytosol)
   Rhea 11031; KEGG R01326; MetaNetX MNXR95795

20. Phosphomannomutase, EC 5.4.2.8
   D-Mannose 1-phosphate <=> D-Mannose 6-phosphate  (cytosol)
   Genes: BD55_RS15870
   Rhea 11143; KEGG R01818; MetaNetX MNXR101729

21. Mannose-1-Phosphate Guanylyltransferase (GDP), EC 2.7.7.22
   GDP + H+ + D-Mannose 1-phosphate => GDP-alpha-D-mannose(2-) + phosphate  (cytosol)
   Genes: BD55_RS15875 or BD55_RS15875
   Rhea 12908; KEGG R00883; MetaNetX MNXR101376

22. GDP-D-Mannose Dehydratase, EC 4.2.1.47
   GDP-alpha-D-mannose(2-) => GDP-4-dehydro-6-deoxy-alpha-D-mannose(2-) + H2O  (cytosol)
   Genes: WP_000048190.1 or BD55_RS15895
   Rhea 23823; KEGG R00888; MetaNetX MNXR100377

23. GDP-L-Fucose Synthase, EC 1.1.1.271
   GDP-4-dehydro-6-deoxy-alpha-D-mannose(2-) + H+ + NADPH => GDP-L-fucose(2-) + NADP+  (cytosol)
   Genes: BD55_RS15890 or WP_000043589.1
   Rhea 18888; KEGG R05692; MetaNetX MNXR100108

24. Alpha-galactosidase (EC 3.2.1.22)
   H2O + mannotriose (beta-1,4) <=> D-Galactose + Melibiose  (cytosol)
   Genes: BD55_RS27885
   MetaNetX MNXR79744

25. mannitol 1 phosphatase
   H2O + D-Mannitol 1-phosphate => D-Mannitol + phosphate  (cytosol)
   Genes: BD55_RS09225
   MetaNetX MNXR33003

26. L-rhamnose isomerase, EC 5.3.1.14
   L-Rhamnose <=> L-Rhamnulose  (cytosol)
   Genes: (BD55_RS25160 or WP_000211515.1) or (BD55_RS25160 or WP_000211515.1)
   MetaNetX MNXR4630

27. rhamnulokinase, EC 2.7.1.5
   ATP + L-Rhamnulose => ADP + H+ + L-Rhamnulose 1-phosphate  (cytosol)
   Genes: BD55_RS25155 or WP_000144123.1
   MetaNetX MNXR4631

28. salicylaldehyde:NAD+ oxidoreductase
   H2O + NAD+ + Salicylaldehyde <=> 2 H+ + NADH + Salicylic acid, o-Hydroxybenzoic acid  (cytosol)
   Genes: WP_000799956.1 or BD55_RS24280 or WP_001289165.1

29. L-sorbose 1-phosphate reductase, EC 1.1.1.-
   NADPH + L-Sorbose 1-phosphate <=> NADP+ + D-Sorbitol 6-phosphate  (cytosol)
   Genes: WP_000858545.1 or WP_000853221.1 or BD55_RS27340
   MetaNetX MNXR59462

30. Xylitol:NADP+ oxidoreductase, EC 1.1.1.179
   NADP+ + xylitol <=> H+ + NADPH + aldehydo-D-xylose  (cytosol)
   Genes: WP_001058807.1

Genes: WP_000621656.1, WP_001300603.1, BD55_RS25615, WP_001058807.1, BD55_RS25035, WP_029208390.1, BD55_RS21645, WP_000440782.1, BD55_RS20885, WP_000724147.1, WP_000808376.1, BD55_RS20890, BD55_RS20875, BD55_RS22805, BD55_RS16505, WP_000091263.1, BD55_RS15890, WP_000043589.1, WP_000048190.1, BD55_RS15895, BD55_RS00035, BD55_RS26795, WP_000645424.1, BD55_RS15875, BD55_RS12815, WP_001170683.1, BD55_RS27885, BD55_RS09225, BD55_RS15870, BD55_RS25160, WP_000211515.1, BD55_RS25155, WP_000144123.1, BD55_RS25165, WP_001179751.1, BD55_RS20350, BD55_RS27365, WP_000799956.1, BD55_RS24280, WP_001289165.1, WP_000858545.1, WP_000853221.1, BD55_RS27340, WP_001315307.1, BD55_RS04185, WP_001149582.1, BD55_RS26985, WP_000790012.1, BD55_RS27405

Subsystem: Fructose and mannose metabolism